AGORA2 Citrobacter nov ERR2221352: Nucleotide salvage pathway
Organism: Citrobacter nov ERR2221352
4 reactions and 4 genes.

- Adenine + 5-Phospho-alpha-D-ribose 1-diphosphate → AMP + Diphosphate in the cytosol. Adenine Phosphoribosyltransferase (EC 2.4.2.7, 2.4.2.8), encoded by ERR2221352.contigs.RAST.CDS.2114. Rhea 16612; KEGG R00190; MetaNetX MNXR95482.
- Guanine + 5-Phospho-alpha-D-ribose 1-diphosphate → GMP + Diphosphate in the cytosol. Guanine Phosphoribosyltransferase (EC 2.4.2.22, 2.4.2.7, 2.4.2.8), encoded by ERR2221352.contigs.RAST.CDS.2390 or ERR2221352.contigs.RAST.CDS.160. Rhea 25427; KEGG R01229; MetaNetX MNXR100409.
- Hypoxanthine + 5-Phospho-alpha-D-ribose 1-diphosphate → IMP + Diphosphate in the cytosol. Hypoxanthine Phosphoribosyltransferase (Hypoxanthine) (EC 2.4.2.8), encoded by ERR2221352.contigs.RAST.CDS.2390. Rhea 17976; KEGG R01132; MetaNetX MNXR100752.
- 5-Phospho-alpha-D-ribose 1-diphosphate + uracil → Diphosphate + UMP in the cytosol. uracil phosphoribosyltransferase (EC 2.4.2.9), encoded by unknown gene and ERR2221352.contigs.RAST.CDS.4519. KEGG R00966; MetaNetX MNXR105142.